One subsystem of Chemical_SBO_model_complete_after_complete_adding_reactions (manuelgloeckler/ncmw), a genome-scale metabolic model of an organism or community that the file does not name: 13 reactions and 12 genes.
The model file names no subsystems; reactions are grouped by the subsystem or pathway that their identifiers have in BiGG, VMH, KEGG or MetaCyc, so a group may be only a fragment of its pathway.

- H2O + L-Prolinylglycine → Glycine + L-Proline in the cytosol. Aminopeptidase (pro-gly), encoded by G_NP_438835_1 or NP_439756.1 or NP_439847.1.
- ATP + L-Glutamate → ADP + L-Glutamate 5-phosphate in the cytosol. Glutamate 5-kinase (EC 2.7.2.11), encoded by NP_439061.1.
- L-Glutamate 5-phosphate + H+ + NADPH → L-Glutamate 5-semialdehyde + NADP+ + Phosphate in the cytosol. Glutamate-5-semialdehyde dehydrogenase (EC 1.2.1.41), encoded by NP_439395.1.
- L-Glutamate 5-semialdehyde → 1-Pyrroline-5-carboxylate + H+ + H2O in the cytosol. L-glutamate 5-semialdehyde dehydratase (spontaneous), spontaneous (no gene).
- 1-Pyrroline-5-carboxylate + 2 H+ + NADPH → NADP+ + L-Proline in the cytosol. Pyrroline-5-carboxylate reductase (EC 1.5.1.2), encoded by NP_438474.1.
- Carbamoyl phosphate + Ornithine ⇌ L-Citrulline + H+ + Phosphate in the cytosol. Ornithine carbamoyltransferase (EC 2.1.3.3), encoded by NP_438753.1.
- L-Aspartate + ATP + L-Citrulline → AMP + N(omega)-(L-Arginino)succinate + H+ + Diphosphate in the cytosol. Argininosuccinate synthase (EC 6.3.4.5), encoded by G_NP_438971_1 or NP_439868.1.
- N(omega)-(L-Arginino)succinate ⇌ L-Arginine + Fumarate in the cytosol. Argininosuccinate lyase (EC 4.3.2.1), encoded by G_NP_438971_1 or NP_439868.1.
- H+ + Ornithine → CO2 + Putrescine in the cytosol. Ornithine Decarboxylase (EC 4.1.1.17), encoded by NP_438749.1.
- H2O + NAD+ + Succinic semialdehyde → 2 H+ + NADH + Succinate in the cytosol. Succinate-semialdehyde dehydrogenase (NAD) (EC 1.2.1.24), encoded by NP_439171.1.
- 5-Methylthioadenosine + H2O → 5-Methylthio-D-ribose + Adenine in the cytosol. Methylthioadenosine nucleosidase (EC 3.2.2.16, 3.2.2.9), no gene assigned.
- Glutathionylspermidine + H2O → Reduced glutathione + Spermidine in the cytosol. Glutathionylspermidine amidase (EC 3.5.1.-, 3.5.1.78), encoded by NP_439089.1.
- ATP + Reduced glutathione + Spermidine → ADP + Glutathionylspermidine + H+ + Phosphate in the cytosol. Glutathionylspermidine synthetase (EC 6.3.1.8, 6.3.1.9), encoded by NP_439089.1.

Subsystem: Arginine and proline metabolism